1357994.3 (emmamglass/Bacterial_Pathogens_GENRE_Database): Terpenoid backbone biosynthesis
Organism: Campylobacter jejuni subsp. jejuni 00-2425
11 reactions and 10 genes.
The model file names no subsystems; reactions are grouped by the subsystem or pathway that their identifiers have in BiGG, VMH, KEGG or MetaCyc, so a group may be only a fragment of its pathway.
Gene identifiers with a prefix, such as cjj:CJJ81176_0709, appear to be sequence matches in KEGG and can belong to other species.

1. (E)-4-hydroxy-3-methylbut-2-en-1-yl-diphosphate:oxidized ferredoxin (rxn32619_c), EC 1.17.7.1
   2-C-methyl-D-erythritol2-4-cyclodiphosphate + 2 H+ + 2 Reducedferredoxin <-> 1-Hydroxy-2-methyl-2-butenyl 4-diphosphate + H2O + 2 Oxidizedferredoxin  (cytosol)
   Genes: cjj:CJJ81176_0709

2. (E)-4-hydroxy-3-methylbut-2-en-1-yl diphosphate reductase (rxn26481_c), EC 1.17.1.2
   NADH + H+ + 1-Hydroxy-2-methyl-2-butenyl 4-diphosphate -> H2O + NAD + DMAPP  (cytosol)
   Genes: thep:DYI95_005535 or cje:Cj0894c

3. (2E,6E)-farnesyl diphosphate synthetase (rxn38135_c), EC 2.5.1.1
   DMAPP + Isopentenyldiphosphate -> PPi + H+ + Geranyldiphosphate  (cytosol)
   Genes: cje:Cj1644

4. (2E,6E)-farnesyl diphosphate synthase (rxn38104_c), EC 2.5.1.10
   Geranyldiphosphate + Isopentenyldiphosphate -> Farnesyldiphosphate + PPi + H+  (cytosol)
   Genes: cje:Cj1644

5. (2E,6E)-Farnesyl-Diphosphate:Isopentenyl-Diphosphate Farnesyltranstransferase (Adding 5 Isopentenyl Units) (rxn09037_c), EC 2.5.1.90
   5 Isopentenyldiphosphate + Farnesyldiphosphate -> 5 PPi + 5 H+ + Farnesylfarnesylgeraniol  (cytosol)
   Genes: cjp:A911_02635

6. (E)-4-hydroxy-3-methylbut-2-en-1-yl diphosphate reductase (rxn19956_c), EC 1.17.1.2
   NADPH + H+ + 1-Hydroxy-2-methyl-2-butenyl 4-diphosphate -> H2O + NADP + Isopentenyldiphosphate  (cytosol)
   Genes: thep:DYI95_005535 or cje:Cj0894c

7. Di-Trans,Poly-Cis-Decaprenyl-Diphosphate:Isopentenyl-Diphosphate (rxn32376_c), EC 2.5.1.31
   7 Isopentenyldiphosphate + trans,trans,cis-Geranylgeranyl diphosphate -> 7 PPi + 7 H+ + Bactoprenyl diphosphate  (cytosol)
   Genes: cjej:N564_00801

8. CAAX protease (rxn16686_c), EC 3.4.22.-, 3.4.24.84
   S-Farnesyl protein + H2O <-> Peptide + Protein C-terminal S-farnesyl-L-cysteine  (cytosol)
   Genes: cje:Cj0723c

9. 1-Deoxy-D-xylulose-5-phosphate isomeroreductase (rxn19646_c), EC 1.1.1.267
   2-C-methyl-D-erythritol4-phosphate + NADP <-> NADPH + H+ + 1-deoxy-D-xylulose5-phosphate  (cytosol)
   Genes: cjej:N564_01342

10. 2-C-methyl-D-erythritol 2,4-cyclodiphosphate synthase (rxn28646_c), EC 4.6.1.12
   CMP + 2-C-methyl-D-erythritol2-4-cyclodiphosphate -> 2-phospho-4--cytidine5-diphospho-2-C-methyl-D-erythritol  (cytosol)
   Genes: cje:Cj1607

11. Cdp-Me Kinase (rxn27525_c), EC 2.7.1.148
   ATP + 4--cytidine5-diphospho-2-C-methyl-D-erythritol <-> ADP + H+ + 2-phospho-4--cytidine5-diphospho-2-C-methyl-D-erythritol  (cytosol)
   Genes: cjej:N564_01072

Genes: cjj:CJJ81176_0709, cjej:N564_00801, cje:Cj1644, cje:Cj0723c, cjp:A911_02635, cjej:N564_01342, cje:Cj1607, cjej:N564_01072, thep:DYI95_005535, cje:Cj0894c